Methane metabolism in Micavibrio aeruginosavorus ARL-13
Subsystem of KBase model GCF_000226315.1, a genome-scale metabolic model of Micavibrio aeruginosavorus ARL-13. It holds 3 reactions and 3 genes.
The model file names no subsystems; reactions are grouped by the subsystem or pathway that their identifiers have in BiGG, VMH, KEGG or MetaCyc, so a group may be only a fragment of its pathway.

reaction | equation | compartment | EC | gene rule | PMID
rxn00545_c0: ATP:D-fructose-6-phosphate 1-phosphotransferase | ATP + D-fructose-6-phosphate ⇌ ADP + H+ + D-fructose-1,6-bisphosphate | cytosol | 2.7.1.11 | MICA_RS04540 | -
rxn00549_c0: D-Fructose-1,6-bisphosphate 1-phosphohydrolase | H2O + D-fructose-1,6-bisphosphate → Phosphate + D-fructose-6-phosphate | cytosol | 3.1.3.11 | MICA_RS04880 | -
rxn00786_c0: D-fructose-1,6-bisphosphate D-glyceraldehyde-3-phosphate-lyase (glycerone-phosphate-forming) | D-fructose-1,6-bisphosphate ⇌ Glycerone-phosphate + Glyceraldehyde3-phosphate | cytosol | 4.1.2.13 | MICA_RS05470 | -